Pathway: RNA polymerase - Mycobacterium intracellulare subsp. chimaera
KEGG pathway mchi03020
Organism: Mycobacterium intracellulare subsp. chimaera (Prokaryotes > Bacteria > Actinomycetota > Mycobacterium)
Genes are placed on KEGG's reference pathway by orthology. The organism may not use every step.
Class: Genetic Information Processing > Transcription

Genes:
AN480_22895: DNA-directed RNA polymerase subunit beta [K03043; EC 2.7.7.6]
AN480_22890: DNA-directed RNA polymerase subunit beta' [K03046; EC 2.7.7.6]
AN480_22410: DNA-directed RNA polymerase subunit alpha [K03040; EC 2.7.7.6]
AN480_16950: DNA-directed RNA polymerase subunit omega [K03060; EC 2.7.7.6]
